Pentose phosphate pathway in Homo sapiens
Subsystem of blankName (saracardoso/Metabolic_Models), a genome-scale metabolic model of Homo sapiens. It holds 29 reactions and 29 genes.

1. MAR04351, EC 5.3.1.6
   ribose-5-phosphate <-> ribulose-5-phosphate  (endoplasmic reticulum)
   Genes: RPIA
   Evidence: PMID 14690456, 14988808, 15234337, 2843500

2. MAR04354, EC 5.4.2.2, 5.4.2.7
   ribose-1-phosphate -> ribose-5-phosphate  (cytosol)
   Genes: PGM1 or PGM2
   Evidence: PMID 14953458, 3023765, 5769188, 8050998 Closed in the default model.

3. MAR04052, EC 2.7.6.1
   ATP + ribose-5-phosphate -> AMP + H+ + PRPP  (cytosol)
   Genes: PRPS2 or PRPS1 or PRPS1L1
   Evidence: PMID 11101685, 7572345

4. MAR04350, EC 2.7.1.15
   ADP + H+ + ribose-5-phosphate <-> ATP + ribose  (cytosol)
   Genes: BABAM2 or RBKS
   Evidence: PMID 13295274, 17618002

5. MAR04841, EC 1.2.1.5
   H+ + NADH + ribose <-> NAD+ + ribitol  (cytosol)
   Genes: ALDH3B1 or ALDH3A1 or ALDH3B2 or ALDH1A3
   Evidence: PMID 15234337

6. MAR04352, EC 5.3.1.6
   ribose-5-phosphate <-> ribulose-5-phosphate  (cytosol)
   Genes: RPIA
   Evidence: PMID 14690456, 14988808, 15234337, 2843500

7. Ribulose 5-Phosphate 3-Epimerase (MAR08992), EC 5.1.3.1
   2 ribulose-5-phosphate <-> 2 D-xylulose-5-phosphate  (cytosol)
   Genes: RPE
   Evidence: PMID 4382012, 13575411

8. MAR04404, EC 2.2.1.1
   D-xylulose-5-phosphate + erythrose-4-phosphate <-> fructose-6-phosphate + GAP  (cytosol)
   Genes: TKTL1 or TKTL2 or TKT
   Evidence: PMID 234468, 2495942, 2843500, 3089282, 5141430, 7115375, 7154948, 9924800

9. MAR04565, EC 2.2.1.2
   GAP + sedoheptulose-7-phosphate <-> erythrose-4-phosphate + fructose-6-phosphate  (cytosol)
   Genes: TALDO1
   Evidence: PMID 8549825

10. MAR04398, EC 4.1.2.4
   2-deoxy-D-ribose-5-phosphate <-> acetaldehyde + GAP  (cytosol)
   Genes: DERA
   Evidence: PMID 4989681, 9226884

11. MAR04501, EC 2.2.1.1
   D-xylulose-5-phosphate + ribose-5-phosphate <-> GAP + sedoheptulose-7-phosphate  (cytosol)
   Genes: TKTL1 or TKTL2 or TKT
   Evidence: PMID 13385248, 2495942

12. MAR04477, EC 5.1.3.1
   D-xylulose-5-phosphate -> ribulose-5-phosphate  (cytosol)
   Genes: RPE or RPEL1
   Evidence: PMID 15234337, 234468, 2843500 Closed in the default model.

13. MAR04567, EC 2.7.1.11
   ADP + H+ + sedoheptulose-1,7-bisphosphate -> ATP + sedoheptulose-7-phosphate  (cytosol)
   Genes: PFKP or PFKL or PFKM
   Evidence: PMID 4084320, 4272358 Closed in the default model.

14. MAR04568, EC 2.7.1.11
   H+ + sedoheptulose-1,7-bisphosphate + UDP -> sedoheptulose-7-phosphate + UTP  (cytosol)
   Genes: PFKP or PFKL or PFKM
   Evidence: PMID 11945275 Closed in the default model.

15. MAR04710, EC 5.4.2.7
   2-deoxy-D-ribose-1-phosphate <-> 2-deoxy-D-ribose-5-phosphate  (cytosol)
   Genes: PGM2 or ST20
   Evidence: PMID 3023765

16. MAR08074, EC 2.7.1.15
   ATP + deoxyribose -> 2-deoxy-D-ribose-5-phosphate + ADP + H+  (cytosol)
   Genes: BABAM2 or RBKS Closed in the default model.

17. L-Arabinitol 4-Dehydrogenase (MAR09992), EC 3.1.1.4
   NAD+ + D-Arabitol <-> H+ + L-xylulose + NADH  (cytosol)
   Evidence: PMID 16435225

18. Hydrolysis of Glycylphenylalanine (MAR11413)
   H2O + Glycyl-Phenylalanine -> glycine + phenylalanine  (cytosol) Closed in the default model.

19. MAR04304, EC 1.1.1.49
   glucose-6-phosphate + NADP+ -> glucono-1,5-lactone-6-phosphate + H+ + NADPH  (endoplasmic reticulum)
   Genes: G6PD
   Evidence: PMID 15774558, 16756494, 2753047, 4169027

20. MAR04623, EC 3.1.1.31
   glucono-1,5-lactone-6-phosphate + H2O -> 6-phospho-D-gluconate + H+  (endoplasmic reticulum)
   Genes: H6PD or PGLS
   Evidence: PMID 3858849, 3932573, 6852020, 971315

21. MAR04473, EC 1.1.1.44
   6-phospho-D-gluconate + NADP+ -> CO2 + NADPH + ribulose-5-phosphate  (endoplasmic reticulum)
   Genes: PGD
   Evidence: PMID 12398160, 1504088, 15558954, 16756494, 2753047, 3943305, 6212636, 7194116, 7225115, 7623792

22. MAR08653, EC 3.1.1.31
   glucono-1,5-lactone-6-phosphate + H+ + NADH <-> glucose-6-phosphate + NAD+  (endoplasmic reticulum)
   Genes: H6PD or PGLS

23. MAR04306, EC 1.1.1.49
   glucono-1,5-lactone-6-phosphate + H+ + NADPH -> glucose-6-phosphate + NADP+  (cytosol)
   Genes: G6PD
   Evidence: PMID 15774558, 16756494, 2753047, 4169027 Closed in the default model.

24. Glucose 6-Phosphate Dehydrogenase (MAR08971)
   3 glucose-6-phosphate + 3 NADP+ -> 3 glucono-1,5-lactone-6-phosphate + 3 H+ + 3 NADPH  (cytosol)
   Genes: G6PD
   Evidence: PMID 4382012, 13575411

25. MAR04625, EC 3.1.1.31
   glucono-1,5-lactone-6-phosphate + H2O -> 6-phospho-D-gluconate + H+  (cytosol)
   Genes: H6PD or PGLS
   Evidence: PMID 3858849, 3932573, 6852020, 971315

26. MAR04474, EC 1.1.1.44
   6-phospho-D-gluconate + NADP+ -> CO2 + NADPH + ribulose-5-phosphate  (cytosol)
   Genes: PGD
   Evidence: PMID 12398160, 1504088, 15558954, 16756494, 2753047, 3943305, 6212636, 7194116, 7225115, 7623792 Closed in the default model.

27. MAR04476, EC 2.3.1.57
   6-phospho-D-gluconate + ADP + H+ <-> ATP + D-gluconic acid  (cytosol)
   Genes: SAT1 or SAT2
   Evidence: PMID 10978316

28. Phosphogluconate Dehydrogenase (MAR08973), EC 1.1.1.44
   3 6-phospho-D-gluconate + 3 NADP+ -> 3 CO2 + 3 NADPH + 3 ribulose-5-phosphate  (cytosol)
   Genes: PGD
   Evidence: PMID 4382012, 13575411

29. 6-Phosphogluconolactonase (MAR08985), EC 3.1.1.31
   3 glucono-1,5-lactone-6-phosphate + 3 H2O -> 3 6-phospho-D-gluconate + 3 H+  (cytosol)
   Genes: PGLS
   Evidence: PMID 4382012, 13575411

Genes: PRPS2, PRPS1, PRPS1L1, G6PD, BABAM2, RBKS, RPIA, PGM1, PGM2, DERA, TKTL1, TKTL2, TKT, PGD, SAT1, SAT2, RPE, RPEL1, TALDO1, PFKP, PFKL, PFKM, H6PD, PGLS, ST20, ALDH3B1, ALDH3A1, ALDH3B2, ALDH1A3